One subsystem of EMBL GEMs Campylobacter jejuni subsp jejuni NCTC 11168 ATCC 700819, a genome-scale metabolic model of Campylobacter jejuni subsp jejuni NCTC 11168 ATCC 700819: 10 reactions and 5 genes.
The model file names no subsystems; reactions are grouped by the subsystem or pathway that their identifiers have in BiGG, VMH, KEGG or MetaCyc, so a group may be only a fragment of its pathway.

reaction | equation | compartment | EC | gene rule | PMID
Glycolaldehyde dehydrogenase | Glycolaldehyde + H2O + NAD+ => Glycolate + 2 H+ + NADH | cytosol | 1.2.1.21 | - | -
2-amino-4-hydroxy-6-hydroxymethyldihydropteridine diphosphokinase | ATP + 2 Amino 4 hydroxy 6 hydroxymethyl 7 8 dihydropteridine => AMP + H+ + 2 Amino 4 hydroxy 6 hydroxymethyl 7 8 dihydropteridine diphosphate | cytosol | - | YP_002343529.1 | -
Dihydropteroate synthase | 4-Aminobenzoate + 2 Amino 4 hydroxy 6 hydroxymethyl 7 8 dihydropteridine diphosphate => Dihydropteroate + Diphosphate | cytosol | 2.5.1.15 | YP_002344015.1 | -
Methylenetetrahydrofolate dehydrogenase (NADP) | 5,10-Methylenetetrahydrofolate + NADP+ <=> 5,10-Methenyltetrahydrofolate + NADPH | cytosol | 1.5.1.5 | YP_002344262.1 | -
Methenyltetrahydrofolate cyclohydrolase | H2O + 5,10-Methenyltetrahydrofolate <=> 10-Formyltetrahydrofolate + H+ | cytosol | 3.5.4.9 | YP_002344262.1 | -
Formyltetrahydrofolate deformylase | 10-Formyltetrahydrofolate + H2O => Formate + H+ + 5,6,7,8-Tetrahydrofolate | cytosol | 3.5.1.10 | YP_002344197.1 | -
Formate-tetrahydrofolate ligase | ATP + Formate + 5,6,7,8-Tetrahydrofolate => 10-Formyltetrahydrofolate + ADP + Phosphate | cytosol | 6.3.4.3 | YP_002344262.1 | -
Methylenetetrahydrofolate dehydrogenase  NAD | 5,10-Methylenetetrahydrofolate + NAD+ => 5,10-Methenyltetrahydrofolate + NADH | cytosol | 1.5.1.15 | YP_002344262.1 | -
5,10-methylenetetrahydrofolate reductase (NADH) | 2 H+ + 5,10-Methylenetetrahydrofolate + NADH => 5-Methyltetrahydrofolate + NAD+ | cytosol | 1.5.1.20 | YP_002344593.1 | -
5 10 methylenetetrahydrofolatereductase  NADPH | 2 H+ + 5,10-Methylenetetrahydrofolate + NADPH => 5-Methyltetrahydrofolate + NADP+ | cytosol | 1.5.1.20 | YP_002344593.1 | -

Genes: YP_002344015.1, YP_002344197.1, YP_002344262.1, YP_002343529.1, YP_002344593.1

Subsystem: Folate Metabolism